1120926.3 (emmamglass/ProbioticsAndWomensHealth): Methane metabolism
Organism: Acinetobacter gerneri DSM 14967 = CIP 107464 = MTCC 9824
12 reactions and 14 genes.
The model file names no subsystems; reactions are grouped by the subsystem or pathway that their identifiers have in BiGG, VMH, KEGG or MetaCyc, so a group may be only a fragment of its pathway.
The model names genes by KEGG entries, such as fra:Francci3_0741. These are probably homologs, not this organism's own genes.

reaction | equation | compartment | EC | gene rule | PMID
rxn16236_c: L-glutamate:coenzyme F420-0 ligase (GDP-forming) | 10-[(2S,3S,4R)-5-{[(1S)-1-carboxylatoethyl phosphonato]oxy}-2,3,4-trihydroxypentyl]-8-hydroxy- 2,4-dioxo-2H,3H,4H,10H-pyrimido[4,5-b]quinolin-3-ide + L-Glutamate + GTP → Coenzyme F420-1 + Phosphate + GDP + H+ | cytosol | 6.3.2.31 | fra:Francci3_0741 | -
rxn16237_c: L-glutamate:coenzyme F420-1 ligase (GDP-forming) | Coenzyme F420-1 + L-Glutamate + GTP → Coenzyme F420 + Phosphate + GDP + H+ | cytosol | 6.3.2.34 | fra:Francci3_0741 | -
rxn07849_c: rxn07849 | Formylmethanofuran + H2O ⇌ Methanofuran + Formate | cytosol | 1.2.99.5 | afg:AFULGI_00004370 | -
rxn38706_c: S-FORMYLGLUTATHIONE-HYDROLASE-RXN | S-Formylglutathione + H2O ⇌ GSH + Formate + H+ | cytosol | 3.1.2.12 | agu:AS4_35560 | -
rxn33750_c: Formate dehydrogenase (NADP+) | NADP + Formate → NADPH + CO2 | cytosol | 1.17.1.10, 1.2.1.43 | gpi:GPICK_13835 or daf:Desaf_1699 | -
rxn31335_c: Fructose-Bisphosphate Aldolase, Putative | Glycerone-phosphate + Glyceraldehyde3-phosphate ⇌ D-fructose-1,6-bisphosphate | cytosol | 4.1.2.13 | aber:BSR55_09765 | -
rxn31218_c: Fructose-1,6-Bisphosphatase, Putative / D-Fructose-1,6-Bisphosphate 1-Phosphohydrolase, Putative / Fbpase, Putative | H2O + D-fructose-1,6-bisphosphate ⇌ Phosphate + D-fructose-6-phosphate | cytosol | 3.1.3.11 | aber:BSR55_13875 | -
rxn03899_c: N,N,N-Trimethylamine,Nadph:Oxygen Oxidoreductase (N-Oxide-Forming) | (CH3)3N + NADH + O2 → (CH3)3NO + H2O + NAD | cytosol | 1.14.13.148, 1.14.13.8 | awu:BEN71_16350 | -
rxn15964_c: 5,10-methylenetetrahydromethanopterin:glycine hydroxymethyltransferase | H4MPT + L-Serine ⇌ 5,10-Methylenetetrahydromethanopterin + H2O + Glycine | cytosol | 2.1.2.-, 2.1.2.1 | adv:DJ533_13355 or rgl:CS053_14505 or aji:C0Z10_10315 | -
rxn01160_c: Methylamine:L-glutamate N-methyltransferase | L-Glutamate + Methanamine ⇌ N-Methyl-L-glutamate + NH3 | cytosol | 2.1.1.21 | gah:GAH_01669 | -
rxn38970_c: RXN-2962 | S-(Hydroxymethyl)glutathione + NAD ⇌ NADH + H+ + S-Formylglutathione | cytosol | 1.-.-.-, 1.1.1.284 | agu:AS4_21320 | -
rxn33380_c: carbon-monoxide,water:ferredoxin oxidoreductase | CO2 + 3 H+ + Reducedferredoxin ⇌ CO + H2O + Oxidizedferredoxin | cytosol | 1.2.7.4 | mmp:MMP1502 | -